AGORA2 Escherichia coli KTE16: Phenylpropanoid biosynthesis
Organism: Escherichia coli KTE16
4 reactions and 2 genes.

1. Coniferyl aldehyde:NADP oxidoreductase (CALDHOR)
   Coniferaldehyde + H2O + NADP+ <-> Ferulate + 2 H+ + NADPH  (cytosol)
   Genes: WP_001313766.1 or WCY_RS14385

2. Coniferyl aldehyde:NAD oxidoreductase (CALDOR)
   Coniferaldehyde + H2O + NAD+ <-> Ferulate + 2 H+ + NADH  (cytosol)
   Genes: WCY_RS14385 or WP_001313766.1

3. sinapoyl aldehyde:NADP oxidoreductase (SALDOR)
   H2O + NADP+ + Sinapaldehyde <-> 2 H+ + NADPH + Sinapate  (cytosol)
   Genes: WCY_RS14385 or WP_001313766.1

4. sinapoyl aldehyde:NAD oxidoreductase (SPLALDOR)
   H2O + NAD+ + Sinapaldehyde <-> 2 H+ + NADH + Sinapate  (cytosol)
   Genes: WP_001313766.1 or WCY_RS14385

Genes: WP_001313766.1, WCY_RS14385